One subsystem of Generated by homology with MetaCyc database (JunGeng/Microbiota-D3), a genome-scale metabolic model of Enterococcus faecalis V583: 4 reactions and 7 genes.

1. mutarotase;galactose-1-epimerase;Aldose 1-epimerase;aldose-1-epimerase, EC 5.1.3.3
   beta-D-galactopyranose <-> alpha-D-galactopyranose  (system)
   Genes: NP_814692.1 or NP_814800.1

2. galactokinase, EC 2.7.1.6
   alpha-D-galactopyranose + ATP <-> ADP + alpha-D-galactose 1-phosphate + H+  (system)
   Genes: NP_814801.1

3. UDP-glucose 4-epimerase;UDP-galactose 4-epimerase;UDP-D-glucose/UDP-D-galactose 4-epimerase;UDP-glucose-4-epimerase, EC 5.1.3.2
   UDP-alpha-D-glucose <-> UDP-alpha-D-galactose  (system)
   Genes: NP_814802.1 or NP_816409.1

4. phosphoglucomutase;alpha-phosphoglucomutase, EC 5.4.2.2
   alpha-D-glucopyranose 1-phosphate <-> D-glucose-6-phosphate  (system)
   Genes: NP_814428.1 or NP_816073.1

Subsystem: D-galactose degradation I (Leloir pathway)